KBase model GCF_000014705.1: Pyruvate metabolism
Organism: Shewanella frigidimarina NCIMB 400
11 reactions and 14 genes.
The model file names no subsystems; reactions are grouped by the subsystem or pathway that their identifiers have in BiGG, VMH, KEGG or MetaCyc, so a group may be only a fragment of its pathway.

1. phosphate:oxaloacetate carboxy-lyase (adding phosphate;phosphoenolpyruvate-forming), EC 4.1.1.31
   Phosphate + Oxaloacetate + H+ <=> H2O + CO2 + Phosphoenolpyruvate  (cytosol)
   Genes: ppc [SFRI_RS01015]

2. oxaloacetate carboxy-lyase (pyruvate-forming), EC 1.1.1.38, 1.1.1.40, 4.1.1.112
   Oxaloacetate + H+ => CO2 + Pyruvate  (cytosol)
   Genes: SFRI_RS05505 or oadA [SFRI_RS05510] or SFRI_RS05515

3. (R)-Lactate:ferricytochrome-c 2-oxidoreductase, EC 1.1.2.4
   2 Cytochrome c3+ + D-Lactate <=> Pyruvate + 2 H+ + 2 Cytochrome c2+  (cytosol)
   Genes: SFRI_RS02670

4. ATP:pyruvate,water phosphotransferase, EC 2.7.9.2
   H2O + ATP + Pyruvate => Phosphate + AMP + Phosphoenolpyruvate + 3 H+  (cytosol)
   Genes: ppsA [SFRI_RS11830]

5. (R)-Lactate:NAD+ oxidoreductase, EC 1.1.1.28
   NAD + D-Lactate <=> NADH + Pyruvate + H+  (cytosol)
   Genes: SFRI_RS02670

6. Acetyl-CoA:formate C-acetyltransferase, EC 2.3.1.54
   Acetyl-CoA + Formate <=> CoA + Pyruvate  (cytosol)
   Genes: pflB [SFRI_RS12700] or pflA [SFRI_RS12705]

7. (R)-S-Lactoylglutathione hydrolase, EC 3.1.2.6
   H2O + (R)-S-Lactoylglutathione => GSH + H+ + D-Lactate  (cytosol)
   Genes: gloB [SFRI_RS11385]

8. (R)-S-Lactoylglutathione methylglyoxal-lyase (isomerizing), EC 4.4.1.5
   (R)-S-Lactoylglutathione <=> GSH + 2-Oxopropanal  (cytosol)
   Genes: gloA [SFRI_RS10795] and gloA [SFRI_RS11235]

9. acetyl-CoA:glyoxylate C-acetyltransferase (thioester-hydrolysing, carboxymethyl-forming), EC 2.3.3.9, 4.1.3.2
   H2O + Acetyl-CoA + Glyoxalate => CoA + H+ + L-Malate  (cytosol)
   Genes: aceB [SFRI_RS05685] or SFRI_RS16190

10. (S)-malate:NAD+ oxidoreductase (decarboxylating), EC 1.1.1.38, 1.1.1.39
   NAD + L-Malate => NADH + CO2 + Pyruvate  (cytosol)
   Genes: SFRI_RS04290

11. (S)-Malate:NADP+ oxidoreductase(oxaloacetate-decarboxylating), EC 1.1.1.40
   NADP + L-Malate => NADPH + CO2 + Pyruvate  (cytosol)
   Genes: SFRI_RS19295

Genes: SFRI_RS02670, ppsA, ppc, SFRI_RS05505, oadA, SFRI_RS05515, SFRI_RS04290, SFRI_RS19295, gloB, pflB, pflA, aceB, SFRI_RS16190, gloA